One subsystem of P1_C6 (Mvgnu/glyclact), a genome-scale metabolic model of an organism or community that the file does not name: 14 reactions and 10 genes.
The model file names no subsystems; reactions are grouped by the subsystem or pathway that their identifiers have in BiGG, VMH, KEGG or MetaCyc, so a group may be only a fragment of its pathway.

- 3 AMP + H2O <-> Adenosine + Phosphate in the cytosol. 3  nucleotidase  3  AMP (EC 3.1.3.6), encoded by BHEGOBKO_00479.
- 3 UMP + H2O <-> Phosphate + Uridine in the cytosol. 3  nucleotidase  3  UMP (EC 3.1.3.6), encoded by BHEGOBKO_00479 or BHEGOBKO_05081.
- 3 CMP + H2O <-> Cytidine + Phosphate in the cytosol. 3  nucleotidase  3  cMP (EC 3.1.3.6), encoded by BHEGOBKO_00479 or BHEGOBKO_05081.
- Guanosine 3 phosphate + H2O <-> Guanosine + Phosphate in the cytosol. 3  nucleotidase  guanosine 3  phosphate (EC 3.1.3.6), encoded by BHEGOBKO_00479 or BHEGOBKO_05081.
- ATP + Deoxycytidine -> ADP + DCMP + H+ in the cytosol. Deoxycytidine kinase (EC 2.7.1.145, 2.7.1.213, 2.7.1.74), encoded by BHEGOBKO_02662 or BHEGOBKO_05896.
- ATP + Deoxyinosine -> ADP + DIMP C10H12N4O7P + H+ in the cytosol. Deoxyinosine kinase, encoded by BHEGOBKO_05895.
- GTP + Nicotinamide adenine dinucleotide -> GDP + H+ + Nicotinamide adenine dinucleotide phosphate in the cytosol. NAD kinase  GTP (EC 2.7.1.23), encoded by BHEGOBKO_05550.
- DATP + Nicotinamide adenine dinucleotide -> DADP + H+ + Nicotinamide adenine dinucleotide phosphate in the cytosol. NAD kinase  dATP (EC 2.7.1.23), encoded by BHEGOBKO_05550.
- DGTP + Nicotinamide adenine dinucleotide -> DGDP + H+ + Nicotinamide adenine dinucleotide phosphate in the cytosol. NAD kinase  dGTP (EC 2.7.1.23), encoded by BHEGOBKO_05550.
- DCTP + Nicotinamide adenine dinucleotide -> DCDP + H+ + Nicotinamide adenine dinucleotide phosphate in the cytosol. NAD kinase  dCTP (EC 2.7.1.23), encoded by BHEGOBKO_05550.
- DTTP + Nicotinamide adenine dinucleotide -> DTDP + H+ + Nicotinamide adenine dinucleotide phosphate in the cytosol. NAD kinase  dTTP (EC 2.7.1.23), encoded by BHEGOBKO_05550.
- ATP + N2-Formyl-N1-(5-phospho-D-ribosyl)glycinamide + L-Glutamine + H2O -> ADP + 2-(Formamido)-N1-(5-phospho-D-ribosyl)acetamidine + L-Glutamate + 2 H+ + Phosphate in the cytosol. Phosphoribosylformylglycinamidine synthase (EC 6.3.5.3), encoded by BHEGOBKO_05929 and BHEGOBKO_05930 and BHEGOBKO_05931.
- ATP + 2-(Formamido)-N1-(5-phospho-D-ribosyl)acetamidine -> ADP + 5-amino-1-(5-phospho-D-ribosyl)imidazole + H+ + Phosphate in the cytosol. Phosphoribosylaminoimidazole synthetase (EC 6.3.3.1), encoded by BHEGOBKO_05927.
- 2 H2O + O2 + Urate -> Allantoin + CO2 + Hydrogen peroxide in the cytosol. Uricase (EC 1.7.3.3), no gene assigned.

Subsystem: Nucleotides and nucleic acids